One subsystem of N2E2_metabolic_model_Dmed_v2_KBase_model (oerbilgin/sandbox), a genome-scale metabolic model of an organism or community that the file does not name: 17 reactions and 37 genes.
The model file names no subsystems; reactions are grouped by the subsystem or pathway that their identifiers have in BiGG, VMH, KEGG or MetaCyc, so a group may be only a fragment of its pathway.

1. N-Acetyl-L-aspartate amidohydrolase, EC 3.5.1.15
   H2O + N-Acetyl-L-aspartate <-> Acetate + L-Aspartate  (cytosol_0)
   Genes: N2E2_annotated_genome.CDS.7726 or N2E2_annotated_genome.CDS.10323

2. L-Aspartic acid:oxygen oxidoreductase (deaminating), EC 1.4.3.16, 1.4.3.2
   H2O + O2 + L-Aspartate -> NH3 + H2O2 + Oxaloacetate  (cytosol_0)
   Genes: N2E2_annotated_genome.CDS.5956

3. L-Aspartate:2-oxoglutarate aminotransferase, EC 2.6.1.1
   2-Oxoglutarate + L-Aspartate <-> L-Glutamate + Oxaloacetate  (cytosol_0)
   Genes: N2E2_annotated_genome.CDS.8634 or N2E2_annotated_genome.CDS.11727 or N2E2_annotated_genome.CDS.6059 or N2E2_annotated_genome.CDS.10393 or N2E2_annotated_genome.CDS.8678 or N2E2_annotated_genome.CDS.7960 or N2E2_annotated_genome.CDS.7722 or N2E2_annotated_genome.CDS.8838 or N2E2_annotated_genome.CDS.9496

4. L glutamine D fructose 6 phosphate isomerase deaminating, EC 2.6.1.16
   L-Glutamine + D-fructose-6-phosphate <-> L-Glutamate + D-Glucosamine phosphate  (cytosol_0)
   Genes: ((N2E2_annotated_genome.CDS.10315)) or ((N2E2_annotated_genome.CDS.9863))

5. S 1 pyrroline 5 carboxylate NAD oxidoreductase, EC 1.5.1.12
   2 H2O + NAD + 1-Pyrroline-5-carboxylate <-> NADH + L-Glutamate + H+  (cytosol_0)
   Genes: N2E2_annotated_genome.CDS.6946

6. L-Glutamate:NAD+ oxidoreductase (deaminating), EC 1.4.1.2, 1.4.1.3, 1.4.1.4
   H2O + NAD + L-Glutamate <-> NADH + NH3 + 2-Oxoglutarate + H+  (cytosol_0)
   Genes: N2E2_annotated_genome.CDS.7904

7. 4-Aminobutanoate:2-oxoglutarate aminotransferase, EC 2.6.1.19
   2-Oxoglutarate + GABA <-> L-Glutamate + 4-Oxobutanoate  (cytosol_0)
   Genes: N2E2_annotated_genome.CDS.11630 or N2E2_annotated_genome.CDS.7628 or N2E2_annotated_genome.CDS.10094

8. L-Glutamate:ammonia ligase (ADP-forming), EC 6.3.1.2
   ATP + NH3 + L-Glutamate -> ADP + Phosphate + L-Glutamine + H+  (cytosol_0)
   Genes: ((N2E2_annotated_genome.CDS.10636)) or ((N2E2_annotated_genome.CDS.9884))

9. L-aspartate:L-glutamine amido-ligase (AMP-forming), EC 6.3.5.4
   H2O + ATP + L-Aspartate + L-Glutamine -> PPi + AMP + L-Glutamate + 2 H+ + L-Asparagine  (cytosol_0)
   Genes: N2E2_annotated_genome.CDS.11629

10. L-Glutamate:NADP+ oxidoreductase (transaminating), EC 1.4.1.13
   NADP + 2 L-Glutamate <-> NADPH + 2-Oxoglutarate + L-Glutamine + H+  (cytosol_0)
   Genes: (N2E2_annotated_genome.CDS.7017) and (N2E2_annotated_genome.CDS.9198 or N2E2_annotated_genome.CDS.6052 or N2E2_annotated_genome.CDS.11699 or N2E2_annotated_genome.CDS.6138 or N2E2_annotated_genome.CDS.11555 or N2E2_annotated_genome.CDS.7018)

11. L-Glutamine amidohydrolase, EC 3.5.1.2, 3.5.1.38, 6.3.5.4
   H2O + L-Glutamine -> NH3 + L-Glutamate  (cytosol_0)
   Genes: N2E2_annotated_genome.CDS.9492

12. Succinate-semialdehyde:NADP+ oxidoreductase, EC 1.2.1.16, 1.2.1.79
   H2O + NADP + 4-Oxobutanoate -> NADPH + Succinate + 2 H+  (cytosol_0)
   Genes: N2E2_annotated_genome.CDS.7507

13. Succinate-semialdehyde:NAD+ oxidoreductase, EC 1.2.1.16, 1.2.1.24
   H2O + NAD + 4-Oxobutanoate -> NADH + Succinate + 2 H+  (cytosol_0)
   Genes: N2E2_annotated_genome.CDS.7507

14. L-Citrulline:L-aspartate ligase (AMP-forming), EC 6.3.4.5
   ATP + L-Aspartate + Citrulline <-> PPi + AMP + 2 H+ + L-Argininosuccinate  (cytosol_0)
   Genes: N2E2_annotated_genome.CDS.11409

15. 2 Nomega L argininosuccinate arginine lyase fumarate forming, EC 4.3.2.1
   L-Argininosuccinate <-> L-Arginine + Fumarate  (cytosol_0)
   Genes: N2E2_annotated_genome.CDS.9167 or N2E2_annotated_genome.CDS.10549

16. L-Aspartate ammonia-lyase, EC 3.5.1.38, 4.3.1.1
   L-Aspartate <-> NH3 + Fumarate  (cytosol_0)
   Genes: N2E2_annotated_genome.CDS.10169

17. Carbon dioxide ammonia ligase ADP forming carbamate phosphorylating, EC 6.3.4.16, 6.3.4.16-
   H2O + 2 ATP + CO2 + NH3 <-> 2 ADP + Phosphate + 3 H+ + Carbamoylphosphate  (cytosol_0)
   Genes: N2E2_annotated_genome.CDS.6267 or N2E2_annotated_genome.CDS.11315

Subsystem: Alanine, aspartate and glutamate metabolism